Model Exported from COBRA Toolbox (duartetorreserick/Genome-scale_metabolic_reconstruction): ascorbate glutathione cycle
Organism: an organism or community that the file does not name
3 reactions and 7 genes.
The model file names no subsystems; reactions are grouped by the subsystem or pathway that their identifiers have in BiGG, VMH, KEGG or MetaCyc, so a group may be only a fragment of its pathway.

reaction | equation | compartment | EC | gene rule | PMID
RXN-3521: L-ascorbate peroxidase | 2 H+ + hydrogen peroxide + 2 L-ascorbate → 2 H2O + 2 monodehydroascorbate radical | cytosol | - | G_PHVUL.009G093000 [PHVUL.009G093000] or G_PHVUL.009G126500 [PHVUL.009G126500] or G_PHVUL.011G071300 [PHVUL.011G071300] or G_PHVUL.011G035000 [PHVUL.011G035000] or G_PHVUL.008G176700 [PHVUL.008G176700] or G_PHVUL.002G107000 [PHVUL.002G107000] or G_PHVUL.002G104700 [PHVUL.002G104700] | -
RXN-3523: rxn02280 | 2 monodehydroascorbate radical → H+ + L-dehydro-ascorbate + L-ascorbate | cytosol | - | - | -
RXN-3522 | NADPH + 2 monodehydroascorbate radical → H+ + NADP+ + 2 L-ascorbate | cytosol | 1.6.5.- | - | -

Genes: G_PHVUL.009G093000, G_PHVUL.009G126500, G_PHVUL.011G071300, G_PHVUL.011G035000, G_PHVUL.008G176700, G_PHVUL.002G107000, G_PHVUL.002G104700